filtered-Reactions.tbl (DriesClose/Validation-PaRMMoSaHN): trehalose degradation IV
Organism: an organism or community that the file does not name
7 reactions and 4 genes.

reaction | equation | compartment | EC | gene rule | PMID
alpha,alpha-Trehalose:orthophosphate beta-D-glucosyltransferase | Phosphate + TRHL -> D-Glucose + beta-D-Glucose 1-phosphate | cytosol | 2.4.1.64 | MAHDIM_02780 or MAHDIM_09445 | -
ATP:D-glucose 6-phosphotransferase | D-Glucose + ATP -> H+ + ADP + D-glucose-6-phosphate | cytosol | 2.7.1.1, 2.7.1.2 | MAHDIM_11645 | -
beta-D-Glucose 1-phosphate 1,6-phosphomutase | beta-D-Glucose 1-phosphate <-> beta-D-Glucose 6-phosphate | cytosol | 5.4.2.6 | MAHDIM_02785 | -
alpha,alpha-Trehalose:orthophosphate beta-D-glucosyltransferase | Phosphate + TRHL -> beta-D-Glucose + beta-D-Glucose 1-phosphate | cytosol | 2.4.1.64 | MAHDIM_02780 or MAHDIM_09445 | -
ATP:beta-D-glucose 6-phosphotransferase | beta-D-Glucose + ATP -> H+ + ADP + beta-D-Glucose 6-phosphate | cytosol | 2.7.1.1, 2.7.1.2 | MAHDIM_11645 | -
alpha,alpha-Trehalose:orthophosphate beta-D-glucosyltransferase | Phosphate + TRHL -> beta-D-Glucose 1-phosphate + ALPHA-D-GLUCOSE | cytosol | 2.4.1.64 | MAHDIM_02780 or MAHDIM_09445 | -
ATP:alpha-D-glucose 6-phosphotransferase | ATP + ALPHA-D-GLUCOSE -> H+ + ADP + 6-O-phosphonato-alpha-D-glucopyranose | cytosol | 2.7.1.1, 2.7.1.2 | MAHDIM_11645 | -